626369.3 (emmamglass/ProbioticsAndWomensHealth): Fructose and mannose metabolism
Organism: Granulicatella elegans ATCC 700633
13 reactions and 19 genes.
The model file names no subsystems; reactions are grouped by the subsystem or pathway that their identifiers have in BiGG, VMH, KEGG or MetaCyc, so a group may be only a fragment of its pathway.
Identifiers like gmo:NCTC11323_01431 are KEGG genes, often of other species, which seem to stand in for this genome's matching genes.

1. Protein-N(pai)-phosphohistidine:sugar N(pai)-phosphotransferase, EC 2.7.1.69
   beta-D-Mannose + Protein N-pros-phosphohistidine ⇌ D-mannose-6-phosphate + Protein histidine  (cytosol)
   Genes: gmo:NCTC11323_01431 or lzh:D1B17_12095 or gha:NCTC10459_01457 or gha:NCTC10459_01455

2. D-mannose-6-phosphate aldose-ketose-isomerase, EC 5.3.1.8
   D-mannose-6-phosphate ⇌ 6-O-phosphonato-beta-D-fructofuranose  (cytosol)
   Genes: adc:FOC79_04360

3. ATP:D-fructose 6-phosphotransferase, EC 2.7.1.1, 2.7.1.4
   ATP + D-Fructose ⇌ ADP + H+ + 6-O-phosphonato-beta-D-fructofuranose  (cytosol)
   Genes: eav:EH197_09445

4. Protein-N(pai)-phosphohistidine:sugar N(pai)-phosphotransferase, EC 2.7.1.69
   D-Fructose + Protein N-pros-phosphohistidine ⇌ D-fructose-1-phosphate + Protein histidine  (cytosol)
   Genes: spat:A0O21_01420 or tkr:C7K43_01760 or ciu:G4D55_04730

5. D-Fructose 1-phosphate D-glyceraldehyde-3-phosphate-lyase, EC 4.1.2.13
   D-fructose-1-phosphate ⇌ D-Glyceraldehyde + Glycerone-phosphate  (cytosol)
   Genes: siz:SI82_01175

6. L-Fuculose-1-Phosphate Lactaldehyde-Lyase, EC 4.1.2.17
   L-Fuculose1-phosphate ⇌ L-Lactaldehyde + Glycerone-phosphate  (cytosol)
   Genes: rpne:NCTC8284_00979

7. L-Rhamnulose-1-phosphate lactaldehyde-lyase, EC 4.1.2.19
   L-Rhamnulose 1-phosphate ⇌ Glycerone-phosphate + L-Lactaldehyde  (cytosol)
   Genes: sanc:SANR_0207

8. Fructose-1-Phosphate Kinase, EC 2.7.1.56
   ATP + D-fructose-1-phosphate ⇌ ADP + H+ + D-fructose-1,6-bisphosphate  (cytosol)
   Genes: adc:FOC79_04525

9. Protein-N(pai)-phosphohistidine:sugar N(pai)-phosphotransferase, EC 2.7.1.69
   D-Mannitol + Protein N-pros-phosphohistidine ⇌ 1-O-phosphonato-D-mannitol + Protein histidine  (cytosol)
   Genes: dat:HRM2_08670

10. L-Fucose Aldose-Ketose-Isomerase, EC 5.3.1.25, 5.3.1.3
   L-Fucose ⇌ L-Fuculose  (cytosol)
   Genes: spn:SP_2158

11. ATP:L-rhamnulose 1-phosphotransferase, EC 2.7.1.5
   L-Rhamnulose + ATP ⇌ L-Rhamnulose 1-phosphate + ADP + H+  (cytosol)
   Genes: adc:FOC79_06285

12. D-Allose-6-Phosphate Aldose-Ketose-Isomerase, EC 5.3.1.-
   D-Allose 6-phosphate ⇌ Allulose 6-phosphate  (cytosol)
   Genes: pcay:FRD00_24375 or sde:Sde_0612

13. Mannose-1-Phosphate Guanylyltransferase, EC 2.7.7.13
   D-Mannose1-phosphate + GTP → GDP-mannose + PPi  (cytosol)
   Genes: ful:C4N20_04100